Cardiolipin Biosynthesis CL(18:1(9Z)/14:0/16:1(9Z)/18:2(9Z,12Z)) (SMP0651757)

Organism: Rattus norvegicus
Category: Metabolite Pathway / Metabolic
Propagated by homology from SMP0213876

Summary:
Cardiolipin (CL) is an important component of the inner mitochondrial membrane where it constitutes about 20% of the total lipid composition. It is essential for the optimal function of numerous enzymes that are involved in mitochondrial energy metabolism (Wikipedia). Cardiolipin biosynthesis occurs mainly in the mitochondria, but there also exists an alternative synthesis route for CDP-diacylglycerol that takes place in the endoplasmic reticulum. This second route may supplement this pathway. All membrane-localized enzymes are coloured dark green in the image. First, dihydroxyacetone phosphate (or glycerone phosphate) from glycolysis is used by the cytosolic enzyme glycerol-3-phosphate dehydrogenase [NAD(+)] to synthesize sn-glycerol 3-phosphate. Second, the mitochondrial outer membrane enzyme glycerol-3-phosphate acyltransferase esterifies an acyl-group to the sn-1 position of sn-glycerol 3-phosphate to form 1-acyl-sn-glycerol 3-phosphate (lysophosphatidic acid or LPA). Third, the enzyme 1-acyl-sn-glycerol-3-phosphate acyltransferase converts LPA into phosphatidic acid (PA or 1,2-diacyl-sn-glycerol 3-phosphate) by esterifying an acyl-group to the sn-2 position of the glycerol backbone. PA is then transferred to the inner mitochondrial membrane to continue cardiolipin synthesis. Fourth, magnesium-dependent phosphatidate cytidylyltransferase catalyzes the conversion of PA into CDP-diacylglycerol. Fifth, CDP-diacylglycerol--glycerol-3-phosphate 3-phosphatidyltransferase synthesizes phosphatidylglycerophosphate (PGP). Sixth, phosphatidylglycerophosphatase and protein-tyrosine phosphatase dephosphorylates PGP to form phosphatidylglycerol (PG). Last, cardiolipin synthase catalyzes the synthesis of cardiolipin by transferring a phosphatidyl group from a second CDP-diacylglycerol to PG. It requires a divalent metal cation cofactor.

References:
PMID 15057822, PMID 22673903, PMID 15489334, PMID 15632090